MYb121 (Mvgnu/glyclact): Alternate Carbon source
Organism: an organism or community that the file does not name
3 reactions.
The model file names no subsystems; reactions are grouped by the subsystem or pathway that their identifiers have in BiGG, VMH, KEGG or MetaCyc, so a group may be only a fragment of its pathway.

1. D Galactosamine transport via PEPPyr  periplasm (GALAMPTSpp)
   D Galactosamine C6H13NO5 [periplasm] + Phosphoenolpyruvate [cytosol] → D Galactosamine 6 phosphate C6H14NO8P [cytosol] + Pyruvate [cytosol]

2. N Acetyl D Galactosamine 6 phosphate isomerase (GALAM6PISO), EC 5.3.1.-
   D Galactosamine 6 phosphate C6H14NO8P + H2O → Ammonium + D-Tagatose 6-phosphate  (cytosol)

3. Raffinose hydrolase (RAFHpp), EC 3.2.1.26
   H2O + Raffinose → D-Fructose + Melibiose  (periplasm)